Citric Acid Cycle in Comamonas terrigena NBRC 13299
Subsystem of EMBL GEMs Comamonas terrigena NBRC 13299, a genome-scale metabolic model of Comamonas terrigena NBRC 13299. It holds 11 reactions and 17 genes.
The model file names no subsystems; reactions are grouped by the subsystem or pathway that their identifiers have in BiGG, VMH, KEGG or MetaCyc, so a group may be only a fragment of its pathway.

reaction | equation | compartment | EC | gene rule | PMID
Oxoglutarate dehydrogenase (dihydrolipoamide S-succinyltransferase) | CoA + S Succinyldihydrolipoamide => Succinyl-CoA + Dihydrolipoamide | cytosol | 2.3.1.61 | odhB | -
Succinyl-CoA synthetase (ADP-forming) | ATP + CoA + Succinate <=> ADP + Phosphate + Succinyl-CoA | cytosol | 6.2.1.5 | sucC and sucD | -
Fumarase | Fumarate + H2O <=> L-Malate | cytosol | 4.2.1.2 | fumC or CT3_RS07380 | -
Malate dehydrogenase | L-Malate + NAD+ <=> H+ + NADH + Oxaloacetate | cytosol | 1.1.1.37 | CT3_RS00925 or CT3_RS05905 or CT3_RS18375 | -
Citrate synthase | Acetyl-CoA + H2O + Oxaloacetate => Citrate + CoA + H+ | cytosol | 2.3.3.3 | CT3_RS12875 or CT3_RS05870 | -
Aconitase | Citrate <=> Isocitrate | cytosol | 4.2.1.3 | CT3_RS05930 or acnB | -
Aconitase (half-reaction B, Isocitrate hydro-lyase) | Cis-Aconitate + H2O <=> Isocitrate | cytosol | 4.2.1.3 | CT3_RS05930 or acnB | -
Isocitrate dehydrogenase (NADP) | Isocitrate + NADP+ <=> 2-Oxoglutarate + CO2 + NADPH | cytosol | 1.1.1.42 | CT3_RS10545 or icd | -
2-Oxogluterate dehydrogenase | 2-Oxoglutarate + CoA + NAD+ => CO2 + NADH + Succinyl-CoA | cytosol | 2.3.1.61 | (lpdA and odhB and CT3_RS11295) or (lpdA and odhB and CT3_RS11295) | -
Aconitase (half-reaction A, Citrate hydro-lyase) | Citrate <=> Cis-Aconitate + H2O | cytosol | 4.2.1.3 | CT3_RS05930 or acnB | -
Citrate lyase | Citrate => Acetate + Oxaloacetate | cytosol | 4.1.3.6 | CT3_RS00450 | -

Genes: CT3_RS05930, acnB, odhB, lpdA, CT3_RS11295, CT3_RS00450, CT3_RS12875, CT3_RS05870, fumC, CT3_RS07380, CT3_RS10545, icd, CT3_RS00925, CT3_RS05905, CT3_RS18375, sucC, sucD